One subsystem of 1584.0 (lanl/friendlyNets), a genome-scale metabolic model of Lactobacillus delbrueckii: 8 reactions and 7 genes.
The model file names no subsystems; reactions are grouped by the subsystem or pathway that their identifiers have in BiGG, VMH, KEGG or MetaCyc, so a group may be only a fragment of its pathway.

reaction | equation | compartment | EC | gene rule | PMID
UDP-N-acetylmuramoyl-L-alanyl-D-glutamate:L-lysine gamma-ligase (ADP-forming) | L-Lysine + UDP-N-acetylmuramoyl-L-alanyl-D-glutamate + ATP → UDP-N-acetylmuramoyl-L-alanyl-D-glutamyl-L-lysine + ADP + Phosphate + H+ | cytosol | 6.3.2.7 | UNL38681.1 | -
UDP-N-acetylmuramoyl-L-alanyl-D-glutamyl-L-lysine:alanyl-D-alanine | Ala-Ala + UDP-N-acetylmuramoyl-L-alanyl-gamma-D-glutamyl-L-lysine + ATP → ADP + Phosphate + H+ + UDPMurAc(oyl-L-Ala-D-gamma-Glu-L-Lys-D-Ala-D-Ala) | cytosol | 6.3.2.10 | UNL38996.1 | -
UDPMurAc(oyl-L-Ala-D-gamma-Glu-L-Lys-D-Ala-D-Ala):undecaprenyl-phosphate phospho-N-acetylmuramoyl-pentapeptide-transferase | Undecaprenylphosphate + UDPMurAc(oyl-L-Ala-D-gamma-Glu-L-Lys-D-Ala-D-Ala) ⇌ MurAc(oyl-L-Ala-D-gamma-Glu-L-Lys-D-Ala-D-Ala)-diphospho- undecaprenol + UMP | cytosol | 2.7.8.13 | UNL38756.1 | -
UDP-N-acetylmuramoyl-L-alanyl-gamma-D-glutamyl-meso-2,6-diaminopimeloyl-D-alanyl-D-alanine:undecaprenyl-phosphate phospho-N-acetylmuramoyl-pentapeptide-transferase | UDP-N-acetylmuramoyl-L-alanyl-D-glutamyl-6-carboxy-L-lysyl-D-alanyl- D-alanine + Undecaprenylphosphate ⇌ UMP + Undecaprenyl-diphospho-N-acetylmuramoyl-L-alanyl-D-glutamyl-meso-2-6-diaminopimeloyl-D-alanyl-D-alanine | cytosol | 2.7.8.13 | UNL38756.1 | -
UDP-N-acetyl-D-glucosamine:undecaprenyl-diphospho-N-acetylmuramoyl-L-alanyl-gamma-D-glutamyl-meso-2,6-diaminopimeloyl-D-alanyl-D-alanine 4-beta-N-acetylglucosaminlytransferase | UDP-N-acetylglucosamine + Undecaprenyl-diphospho-N-acetylmuramoyl-L-alanyl-D-glutamyl-meso-2-6-diaminopimeloyl-D-alanyl-D-alanine ⇌ Undecaprenyl-diphospho-N-acetylmuramoyl--N-acetylglucosamine-L-ala-D-glu-meso-2-6-diaminopimeloyl-D-ala-D-ala + UDP | cytosol | 2.4.1.227 | UNL38758.1 | -
UDP-N-acetyl-D-glucosamine:N-acetyl-alpha-D-muramyl(oyl-L-Ala-gamma-D-Glu-L-Lys-D-Ala-D-Ala)-diphosphoundecaprenol 4-beta-N-acetylglucosaminlytransferase | UDP-N-acetylglucosamine + MurAc(oyl-L-Ala-D-gamma-Glu-L-Lys-D-Ala-D-Ala)-diphospho- undecaprenol ⇌ UDP + Undecaprenyl-diphospho-N-acetylmuramoyl-(N-acetylglucosamine)-L-alanyl-gamma-D-glutamyl-L-lysyl-D-alanyl-D-alanine | cytosol | 2.4.1.227 | UNL38758.1 | -
Undecaprenyl-diphospho-N-acetylmuramoyl-(N-acetylglucosamine)-L-alanyl-gamma-D-glutamyl-L-lysyl-D-alanyl-D-alanine:ammonia ligase (ADP-forming) | Undecaprenyl-diphospho-N-acetylmuramoyl-(N-acetylglucosamine)-L-alanyl-gamma-D-glutamyl-L-lysyl-D-alanyl-D-alanine + ATP + NH3 → Undecaprenyl-diphospho-N-acetylmuramoyl-(N-acetylglucosamine)-L-alanyl-D-isoglutaminyl-L-lysyl-D-alanyl-D-alanine + ADP + Phosphate + H+ | cytosol | 6.3.5.- | UNL38787.1 | -
Undecaprenyl-diphosphate phosphohydrolase | H2O + Bactoprenyl diphosphate → Phosphate + 2 H+ + Undecaprenylphosphate | cytosol | 3.6.1.27 | UNL38592.1 or UNL38273.1 | -

Genes: UNL38758.1, UNL38756.1, UNL38681.1, UNL38787.1, UNL38996.1, UNL38592.1, UNL38273.1

Subsystem: Peptidoglycan biosynthesis